Rhizobium_leguminosarum_2A1_SEED_model (elenagasl/regolith-fertilization-models), a genome-scale metabolic model of Rhizobium leguminosarum: subsystems with one or two reactions
The model file names no subsystems; reactions are grouped by the subsystem or pathway that their identifiers have in BiGG, VMH, KEGG or MetaCyc, so a group may be only a fragment of its pathway.

Biosynthesis of siderophore group nonribosomal peptides
1. Isochorismate pyruvate-hydrolase, EC 3.3.2.1
   H2O + Isochorismate -> Pyruvate + 2,3-Dihydroxy-2,3-dihydrobenzoate  (cytosol_0)
   Genes: fig|384.1066.peg.8 or fig|384.1066.peg.11 or fig|384.1066.peg.4263

thiocyanate degradation II
1. thiocyanate aminohydrolase, EC 3.5.5.8
   H2O + 2 H+ + Thiocyanate <-> NH3 + Carbonyl sulfide  (cytosol_0)
   Genes: fig|384.1066.peg.266 or fig|384.1066.peg.285

Caprolactam degradation
1. cyclohexane 1 2 dione acylhydrolase decyclizing, EC 3.7.1.11
   H+ + 6-Oxohexanoate <-> H2O + Cyclohexan-1,2-dione  (cytosol_0)
   Genes: fig|384.1066.peg.3497
2. Cyclohexylamine:oxygen oxidoreductase (deaminating), EC 1.4.3.12
   H2O + O2 + Cyclohexanamine <-> NH3 + H2O2 + Cyclohexanone  (cytosol_0)
   Genes: fig|384.1066.peg.678

superpathway of purines degradation in plants
1. Guanosine aminohydrolase, EC 3.5.4.15
   H2O + H+ + Guanosine <-> NH3 + Xanthosine  (cytosol_0)
   Genes: fig|384.1066.peg.4122

homospermidine biosynthesis
1. Spermidine putrescine 4 aminobutyltransferase propane 1 3 diamine forming, EC 2.5.1.44, 2.5.1.45
   Putrescine + Spermidine <-> 1,3-Propanediamine + Homospermidine  (cytosol_0)
   Genes: fig|384.1066.peg.429

glycerol-3-phosphate to cytochrome bo oxidase electron transfer
1. sn glycerol 3 phosphate ubiquinone 8 oxidoreductase, EC 1.1.5.3, 1.1.99.5
   Glycerol-3-phosphate + Ubiquinone-8 -> Glycerone-phosphate + Ubiquinol-8  (cytosol_0)
   Genes: fig|384.1066.peg.6357
2. anaerobic glycerol 3 phosphate dehydrogenase, EC 1.1.5.3, 1.1.99.5
   Glycerol-3-phosphate + 2-Demethylmenaquinone 8 -> Glycerone-phosphate + 2-Demethylmenaquinol 8  (cytosol_0)
   Genes: fig|384.1066.peg.6357

superpathway of (Kdo)2-lipid A biosynthesis
1. D arabinose 5 phosphate aldose ketose isomerase, EC 5.3.1.13
   D-Arabinose5-phosphate <-> D-Ribulose5-phosphate  (cytosol_0)
   Genes: fig|384.1066.peg.762

(aminomethyl)phosphonate degradation
1. diphosphate phosphohydrolase, EC 3.6.1.1
   H2O + PPi -> 2 Phosphate + H+  (cytosol_0)
   Genes: fig|384.1066.peg.1060

Styrene degradation
1. rxn03717, EC 1.14.12.-
   NADH + O2 + H+ + Styrene <-> NAD + Styrene cis-glycol  (cytosol_0)
   Genes: fig|384.1066.peg.2425
2. AMID5, EC 3.5.1.4
   H2O + Acrylamide -> NH3 + Acrylate  (cytosol_0)
   Genes: fig|384.1066.peg.6864 or fig|384.1066.peg.808 or fig|384.1066.peg.825

Tropane, piperidine and pyridine alkaloid biosynthesis
1. Putrescine:putrescine 4-aminobutyltransferase (ammonia-forming), EC 2.5.1.44
   2 Putrescine <-> NH3 + Homospermidine  (cytosol_0)
   Genes: fig|384.1066.peg.429

Phosphonate and phosphinate metabolism
1. CTP:ethanolamine-phosphate cytidylyltransferase, EC 2.7.7.14
   CTP + Ciliatine <-> PPi + H+ + CMPciliatine  (cytosol_0)
   Genes: fig|384.1066.peg.1247
2. 2-Phosphonoacetaldehyde phosphonohydrolase, EC 3.11.1.1
   H2O + Phosphonoacetaldehyde -> Phosphate + H+ + Acetaldehyde  (cytosol_0)
   Genes: fig|384.1066.peg.5832

anaerobic aromatic compound degradation (Thauera aromatica)
1. rxn03872, EC 3.1.2.-, 3.7.1.21
   H2O + 6-Oxo-2-hydroxycyclohexane-1-carboxyl-CoA <-> H+ + 3-Hydroxypimelyl-CoA  (cytosol_0)
   Genes: fig|384.1066.peg.7748 or fig|384.1066.peg.7254

2-deoxy-D-glucose 6-phosphate degradation
1. 2-deoxy-D-gluconate 3-dehydrogenase, EC 1.1.1.125
   NAD + 2-Deoxy-D-gluconate <-> NADH + H+ + 3-Dehydro-2-deoxy-D-gluconate  (cytosol_0)
   Genes: fig|384.1066.peg.763

pyruvate fermentation to opines
1. N D 1 carboxyethyl beta alanine NAD plus oxidoreductase beta alanine forming, EC 1.5.1.26
   H2O + NAD + beta-Alanopine <-> NADH + Pyruvate + H+ + beta-Alanine  (cytosol_0)
   Genes: fig|384.1066.peg.1670 or fig|384.1066.peg.4978 or fig|384.1066.peg.1998 or fig|384.1066.peg.4951

2-O-alpha-mannosyl-D-glycerate degradation
1. 2 O 6 phospho alpha D mannosyl D glycerate 6 phosphomannohydrolase, EC 3.2.1.170
   H2O + 2(alpha-D-Mannosyl-6-phosphate)-D-glycerate <-> H+ + Glycerate + D-mannose-6-phosphate  (cytosol_0)
   Genes: fig|384.1066.peg.8047

Carbon fixation pathways in prokaryotes
1. 3S citryl CoA oxaloacetate lyase acetyl CoA forming, EC 4.1.3.34
   (3S)-Citryl-CoA <-> Acetyl-CoA + Oxaloacetate + H+  (cytosol_0)
   Genes: fig|384.1066.peg.5934
2. Succinate:(acceptor) oxidoreductase, EC 1.3.99.1
   Fumarate + FADH2 -> FAD + Succinate + H+  (cytosol_0)
   Genes: fig|384.1066.peg.1002 or fig|384.1066.peg.1001 or ((fig|384.1066.peg.1000 or fig|384.1066.peg.3471) and fig|384.1066.peg.999 and unknown gene)

Flavonoid biosynthesis
1. malonyl-CoA:4-coumaroyl-CoA malonyltransferase (cyclizing, reducing), EC 1.3.1.-, 2.3.1.170, 2.3.1.74
   NADPH + 4 H+ + 3 Malonyl-CoA + 4-Coumaroyl-CoA <-> H2O + NADP + 4 CoA + 3 CO2 + Isoliquiritigenin  (cytosol_0)
   Genes: fig|384.1066.peg.464

poly(ribitol phosphate) wall teichoic acid biosynthesis I (B. subtilis)
1. UDP N acetyl D mannosamine N acetyl beta D glucosaminyldiphosphoundecaprenol beta 1 4 N acetylmannosaminyltransferase, EC 2.4.1.187
   UDP-N-acetyl-D-mannosamine + Undecaprenyl diphospho N-acetyl-glucosamine <-> UDP + N-Acetyl-beta-D-mannosaminyl-1,4-N-acetyl-D- glucosaminyldiphosphoundecaprenol  (cytosol_0)
   Genes: fig|384.1066.peg.2190

Monoterpenoid biosynthesis
1. limonene NADPH oxygen oxidoreductase 6 hydroxylating, EC 1.14.13.80, 1.14.14.53
   NADPH + O2 + H+ + (+)-Limonene <-> H2O + NADP + (+)-trans-Carveol  (cytosol_0)
   Genes: fig|384.1066.peg.663
2. geranyl-diphosphate diphosphate-lyase [(3R)-linalool-forming], EC 4.2.3.26
   H2O + Geranyldiphosphate <-> PPi + H+ + Linalool  (cytosol_0)
   Genes: fig|384.1066.peg.1511

fructan biosynthesis
1. sucrose sucrose 1 beta D fructosyltransferase, EC 2.4.1.99
   2 Sucrose <-> D-Glucose + 1F-beta-D-Fructosylsucrose  (cytosol_0)
   Genes: fig|384.1066.peg.1522

citrate lyase activation
1. ATP 3 dephospho CoA 5 triphosphoribosyltransferase, EC 2.4.2.52, 2.7.8.25
   ATP + Dephospho-CoA <-> Adenine + 2'-(5''-triphosphoribosyl)-3'-dephospho-CoA  (cytosol_0)
   Genes: fig|384.1066.peg.1568

Butirosin and neomycin biosynthesis
1. FMNH2:NAD+ oxidoreductase, EC 1.5.1.-, 1.5.1.29, 1.5.1.39
   NADH + FMN + 2 H+ -> NAD + FMNH2  (cytosol_0)
   Genes: fig|384.1066.peg.952

catechol degradation to beta-ketoadipate
1. 2,5-Dihydro-5-oxofuran-2-acetate lyase (decyclizing), EC 5.5.1.1
   Muconolactone <-> H+ + cis,cis-Muconate  (cytosol_0)
   Genes: fig|384.1066.peg.7836
2. 5 oxo 2 5 dihydrofuran 2 acetate delta3 delat2 isomerase, EC 5.3.3.4
   Muconolactone <-> 3-oxoadipate-enol-lactone  (cytosol_0)
   Genes: fig|384.1066.peg.7837

Clavulanic acid biosynthesis
1. rxn03762, EC 2.5.1.66
   L-Arginine + Glyceraldehyde3-phosphate <-> Phosphate + H+ + L-N2-(2-Carboxyethyl)arginine  (cytosol_0)
   Genes: fig|384.1066.peg.2052

acetyl-CoA fermentation to butanoate II
1. (S)-3-Hydroxybutanoyl-CoA:NADP+ oxidoreductase, EC 1.1.1.157, 1.1.1.36
   NADP + 3-Hydroxybutanoyl-CoA <-> NADPH + 2 H+ + Acetoacetyl-CoA  (cytosol_0)
   Genes: fig|384.1066.peg.864

Arachidonic acid metabolism
1. Glutathione: 15-HPETE oxidoreductase, EC 1.11.1.9
   2 GSH + 15(S)-HPETE <-> H2O + Oxidized glutathione + 15(S)-HETE  (cytosol_0)
   Genes: fig|384.1066.peg.3320
2. Glutathione: 5-HPETE oxidoreductase, EC 1.11.1.9
   2 GSH + 5(S)-HPETE <-> H2O + Oxidized glutathione + 5-HETE  (cytosol_0)
   Genes: fig|384.1066.peg.3320

succinoglycan biosynthesis
1. UDP galactose:undecaprenyl-phosphate galactose phosphotransferase, EC 2.7.8.6
   UDP-galactose + Undecaprenylphosphate <-> UMP + alpha-D-Galactosyl-diphosphoundecaprenol  (cytosol_0)
   Genes: fig|384.1066.peg.6426 or fig|384.1066.peg.5722 or fig|384.1066.peg.958 or fig|384.1066.peg.5732

Biotin metabolism
1. Biotinyl-5'-AMP:apo-[carboxylase] ligase (AMP-forming), EC 6.3.4.10, 6.3.4.11, 6.3.4.15
   Biotinyl-5-AMP + Apo-[carboxylase] <-> AMP + H+ + Holo-[carboxylase]  (cytosol_0)
   Genes: fig|384.1066.peg.7610 or fig|384.1066.peg.4154 or fig|384.1066.peg.4153
2. Biotin:CoA ligase (AMP-forming), EC 6.2.1.11, 6.3.4.10, 6.3.4.11
   PPi + Biotinyl-5-AMP -> ATP + BIOT  (cytosol_0)
   Genes: fig|384.1066.peg.7610 or fig|384.1066.peg.4153 or fig|384.1066.peg.4154

Indole alkaloid biosynthesis
1. S Adenosyl L methionine 16 methoxy 2 3 dihydro 3 hydroxytabersonine N methyltransferase, EC 2.1.1.99
   S-Adenosyl-L-methionine + 16-Methoxy-2,3-dihydro-3-hydroxytabersonine <-> S-Adenosyl-homocysteine + H+ + Deacetoxyvindoline  (cytosol_0)
   Genes: fig|384.1066.peg.7919 or fig|384.1066.peg.7918 or fig|384.1066.peg.675

D-Arginine and D-ornithine metabolism
1. ornithine racemase, EC 5.1.1.10, 5.1.1.12, 5.1.1.9
   Ornithine <-> D-Ornithine  (cytosol_0)
   Genes: fig|384.1066.peg.2010
2. arginine racemase, EC 5.1.1.9
   L-Arginine <-> D-Arginine  (cytosol_0)
   Genes: fig|384.1066.peg.2010

Selenocompound metabolism
1. selenophosphate L seryl tRNASec selenium transferase, EC 2.9.1.1
   H+ + Selenophosphate + L-Seryl-tRNA(Sec) <-> Phosphate + L-Selenocysteinyl-tRNA(Sec)  (cytosol_0)
   Genes: fig|384.1066.peg.5550

superoxide radicals degradation
1. Superoxide:superoxide oxidoreductase, EC 1.15.1.1
   2 H+ + 2 O2- -> O2 + H2O2  (cytosol_0)
   Genes: fig|384.1066.peg.3098 or fig|384.1066.peg.2880

superpathway of chorismate metabolism
1. GTP 7,8-8,9-dihydrolase, EC 3.5.4.16
   H2O + GTP -> Formate + H+ + 7,8-Dihydroneopterin 3'-triphosphate  (cytosol_0)
   Genes: fig|384.1066.peg.4121 or (fig|384.1066.peg.1028 or fig|384.1066.peg.5778 or fig|384.1066.peg.3586 or fig|384.1066.peg.5296)
2. 1,4-dihydroxy-2-naphthoate octaprenyltransferase, EC 2.5.1.74
   Farnesylfarnesylgeraniol + 1-4-Dihydroxy-2-naphthoate -> CO2 + PPi + 2-Demethylmenaquinol 8  (cytosol_0)
   Genes: unknown gene

choline-O-sulfate degradation
1. Choline sulfate sulfohydrolase, EC 3.1.6.6
   H2O + Choline sulfate -> Sulfate + H+ + Choline  (cytosol_0)
   Genes: fig|384.1066.peg.358

Retinol metabolism
1. Retinyl-palmitate palmitohydrolase, EC 3.1.1.-, 3.1.1.1, 3.1.1.21
   H2O + Retinol palmitate <-> H+ + Palmitate + Retinol  (cytosol_0)
   Genes: fig|384.1066.peg.2366
2. Retinol:NAD+ oxidoreductase, EC 1.1.1.1, 1.1.1.105
   NAD + Retinol <-> NADH + H+ + Retinal  (cytosol_0)
   Genes: fig|384.1066.peg.4438 or fig|384.1066.peg.8107 or fig|384.1066.peg.7755 or fig|384.1066.peg.5045 or fig|384.1066.peg.6865 or fig|384.1066.peg.4903 or fig|384.1066.peg.2868 or fig|384.1066.peg.2867 or fig|384.1066.peg.7744 or fig|384.1066.peg.6929 or fig|384.1066.peg.7302 or fig|384.1066.peg.5596 or fig|384.1066.peg.3596

rubber biosynthesis
1. Farnesyl diphosphate Isopentenyl diphosphate farnesyl cistransferase, EC 2.5.1.-
   Isopentenyldiphosphate + Farnesyldiphosphate -> PPi + H+ + trans,trans,cis-Geranylgeranyl diphosphate  (cytosol_0)
   Genes: fig|384.1066.peg.3772

sophoraflavanone G biosynthesis
1. dimethylallyl-diphosphate:leachianone-G 2''-dimethylallyltransferase, EC 2.5.1.71
   DMAPP + Leachianone G <-> PPi + H+ + Sophoraflavanone G  (cytosol_0)
   Genes: fig|384.1066.peg.4944

gallate degradation II
1. rxn03050, EC 4.2.1.-, 4.2.1.83
   4-Carboxy-4-hydroxy-2-oxoadipate <-> H2O + 4-Carboxy-2-hydroxy-cis,cis-muconate  (cytosol_0)
   Genes: fig|384.1066.peg.7233

glycerol degradation V
1. Phosphoenolpyruvate:glycerone phosphotransferase, EC 2.7.1.121
   Phosphoenolpyruvate + Glycerone <-> Pyruvate + Glycerone-phosphate  (cytosol_0)
   Genes: fig|384.1066.peg.4536 or fig|384.1066.peg.4536 or fig|384.1066.peg.4535 or fig|384.1066.peg.4537 or fig|384.1066.peg.4540

formaldehyde oxidation II (glutathione-dependent)
1. S-(hydroxymethyl)glutathione:NADP+ oxidoreductase, EC 1.1.1.284
   NADP + S-(Hydroxymethyl)glutathione <-> NADPH + H+ + S-Formylglutathione  (cytosol_0)
   Genes: fig|384.1066.peg.7253 or fig|384.1066.peg.7740 or fig|384.1066.peg.6163

4-hydroxyphenylacetate degradation
1. rxn03347, EC 4.2.1.-
   H2O + 2-Hydroxyhepta-2,4-dienedioate <-> 4-Hydroxy-2-ketopimelate  (cytosol_0)
   Genes: fig|384.1066.peg.7233
2. rxn02882, EC 4.2.1.-, 4.2.1.163
   H2O + 2-Oxohept-3-enedioate <-> 4-Hydroxy-2-ketopimelate  (cytosol_0)
   Genes: fig|384.1066.peg.7233

heterolactic fermentation
1. rxn11040, EC 1.1.1.343, 1.1.1.44
   NAD + 6-Phospho-D-gluconate <-> NADH + CO2 + D-Ribulose5-phosphate  (cytosol_0)
   Genes: fig|384.1066.peg.4431 or fig|384.1066.peg.5858

superpathway of phospholipid biosynthesis II (plants)
1. CTP:N-methylethanolamine-phosphate cytidylyltransferase, EC 2.7.7.57
   CTP + N-Methylethanolamine phosphate <-> PPi + CDP-N-methylethanolamine  (cytosol_0)
   Genes: fig|384.1066.peg.3807

ATP biosynthesis
1. F1 ATPase, EC 3.6.3.14, 7.1.2.2
   ADP [cytosol_0] + Phosphate [cytosol_0] + 4 H+ [extracellular_0] <-> H2O [cytosol_0] + ATP [cytosol_0] + 3 H+ [cytosol_0]
   Genes: unknown gene and fig|384.1066.peg.2378 and fig|384.1066.peg.959 and fig|384.1066.peg.964 and unknown gene and fig|384.1066.peg.962 and unknown gene and fig|384.1066.peg.963 and fig|384.1066.peg.961

Isoflavonoid biosynthesis
1. 2'-hydroxy-2,3-dihydrodaidzein:NADP+ 2-oxidoreductase, EC 1.3.1.51
   NADP + 2'-Hydroxydihydrodaidzein <-> NADPH + H+ + 2'-Hydroxydaidzein  (cytosol_0)
   Genes: fig|384.1066.peg.667

adenosylcobalamin biosynthesis II (aerobic)
1. S-adenosyl-L-methionine:uroporphyrinogen-III C-methyltransferase, EC 2.1.1.107
   S-Adenosyl-L-methionine + UroporphyrinogenIII <-> S-Adenosyl-homocysteine + H+ + Precorrin 1  (cytosol_0)
   Genes: fig|384.1066.peg.4452 or fig|384.1066.peg.3826
2. S-adenosyl-L-methionine:precorrin-1 C-methyltransferase, EC 2.1.1.107
   S-Adenosyl-L-methionine + Precorrin 1 <-> S-Adenosyl-homocysteine + Precorrin 2  (cytosol_0)
   Genes: fig|384.1066.peg.3826 or fig|384.1066.peg.4452

Ethylbenzene degradation
1. rxn03740, EC 1.14.12.-
   NADH + O2 + H+ + Ethylenzene <-> NAD + cis-1,2-Dihydro-3-ethylcatechol  (cytosol_0)
   Genes: fig|384.1066.peg.2425

L-carnitine degradation II
1. Carnitine:NAD+ 3-oxidoreductase, EC 1.1.1.108
   NAD + Carnitine <-> NADH + H+ + 3-Dehydrocarnitine  (cytosol_0)
   Genes: fig|384.1066.peg.33

aerobic respiration I (cytochrome c)
1. dihydronicotinamide adenine dinucleotide coenzyme Q reductase, EC 1.6.5.2, 1.6.5.3, 1.6.5.9
   NADH + H+ + Ubiquinone-8 -> NAD + Ubiquinol-8  (cytosol_0)
   Genes: fig|384.1066.peg.4905
2. fumarate reductase complex ie FRD involved in anaerobic respiration repressed in aerobic respiration, EC 1.3.5.1, 1.3.99.1
   Succinate + Ubiquinone-8 <-> Fumarate + Ubiquinol-8  (cytosol_0)
   Genes: (fig|384.1066.peg.1000 or fig|384.1066.peg.3471) or unknown genes and fig|384.1066.peg.1001 and unknown genes and fig|384.1066.peg.1002) or ((fig|384.1066.peg.3471 or fig|384.1066.peg.1000) and fig|384.1066.peg.999)

lactose degradation II
1. 3-Ketolactose galactohydrolase, EC 3.2.1.23
   H2O + 3-Ketolactose <-> beta-D-Glucose + 3-Keto-beta-D-galactose  (cytosol_0)
   Genes: fig|384.1066.peg.5696 or fig|384.1066.peg.5702 or fig|384.1066.peg.6046 or fig|384.1066.peg.4779 or fig|384.1066.peg.6399 or fig|384.1066.peg.6129

Sulfur metabolism
1. adenosine 3 5 bisphosphate sulfite oxidized thioredoxin oxidoreductase 3 phosphoadenosine 5 phosphosulfate forming, EC 1.8.4.8
   3-phosphoadenylylsulfate + trdrd -> Adenosine 3-5-bisphosphate + H+ + Sulfite + trdox  (cytosol_0)
   Genes: fig|384.1066.peg.2790 and unknown gene
2. hydrogen-sulfide:NADP+ oxidoreductase, EC 1.8.1.2, 1.8.2.2
   3 H2O + 3 NADP + H2S <-> 3 NADPH + 3 H+ + Sulfite  (cytosol_0)
   Genes: fig|384.1066.peg.3828 and unknown gene

L-carnitine degradation I
1. Carnityl-CoA dehydratse, EC 4.2.1.-, 4.2.1.149
   Carnitinyl-CoA <-> H2O + crotonobetainyl-CoA  (cytosol_0)
   Genes: fig|384.1066.peg.36

Metabolism of xenobiotics by cytochrome P450
1. Trichloroethanol:NAD+ oxidoreductase, EC 1.1.1.1
   NADH + H+ + Chloral hydrate <-> H2O + NAD + Trichloroethanol  (cytosol_0)
   Genes: fig|384.1066.peg.2868 or fig|384.1066.peg.4903 or fig|384.1066.peg.8107 or fig|384.1066.peg.4438 or fig|384.1066.peg.5045 or fig|384.1066.peg.7755 or fig|384.1066.peg.6865 or fig|384.1066.peg.3596 or fig|384.1066.peg.5596 or fig|384.1066.peg.2867 or fig|384.1066.peg.7744 or fig|384.1066.peg.7302 or fig|384.1066.peg.6929

Glycosphingolipid biosynthesis - ganglio series
1. CMP N acetylneuraminate alpha N acetylneuraminyl 2 3 beta D galactoside alpha 2 8 N acetylneuraminyltransferase, EC 2.4.99.8
   CMP-N-acetylneuraminate + GM3 <-> CMP + H+ + GD3  (cytosol_0)
   Genes: fig|384.1066.peg.1197
2. D Galactosyl N acetyl D galactosaminyl N acetylneuraminyl D galactosyl D glucosylceramide galactohydrolase, EC 3.2.1.23
   H2O + GM1 <-> Galactose + GM2  (cytosol_0)
   Genes: fig|384.1066.peg.6129 or fig|384.1066.peg.6399 or fig|384.1066.peg.4779 or fig|384.1066.peg.5696 or fig|384.1066.peg.5702 or fig|384.1066.peg.6046

L-methionine salvage from L-homocysteine
1. S methylmethionine homocysteine transmethylase, EC 2.1.1.10
   Homocysteine + S-Methyl-L-methionine <-> 2 L-Methionine + H+  (cytosol_0)
   Genes: fig|384.1066.peg.2904

pyruvate fermentation to hexanol (engineered)
1. trans 2 hexenoyl CoA reductase NAD plus, EC 1.3.1.44
   NADH + H+ + (2E)-Hexenoyl-CoA -> NAD + Hexanoyl-CoA  (cytosol_0)
   Genes: fig|384.1066.peg.248

Zeatin biosynthesis
1. 2-Isopentenyl-diphosphate:ATP delta2-isopentenyltransferase, EC 2.5.1.-, 2.5.1.112
   ATP + DMAPP <-> PPi + H+ + Isopentenyl-ATP  (cytosol_0)
   Genes: fig|384.1066.peg.4258
2. 2-Isopentenyl-diphosphate:ADP delta2-isopentenyltransferase, EC 2.5.1.-, 2.5.1.112
   ADP + DMAPP <-> PPi + H+ + Isopentenyl-ADP  (cytosol_0)
   Genes: fig|384.1066.peg.4258

long-chain fatty acid activation
1. acyl coenzyme A ligase, EC 6.2.1.3
   ATP + CoA + ocdca -> PPi + AMP + H+ + strcoa  (cytosol_0)
   Genes: fig|384.1066.peg.7904 or fig|384.1066.peg.1909 or fig|384.1066.peg.7903 or fig|384.1066.peg.2468
2. acyl coenzyme A ligase, EC 6.2.1.3
   ATP + CoA + Myristic acid -> PPi + AMP + H+ + Myristoyl-CoA  (cytosol_0)
   Genes: fig|384.1066.peg.1909 or fig|384.1066.peg.7903 or fig|384.1066.peg.7904 or fig|384.1066.peg.2468

L-lysine biosynthesis V
1. rxn04658, EC 1.2.1.-
   NADPH + H+ + N2-Acetyl-L-aminoadipyl-delta-phosphate -> NADP + Phosphate + N2-Acetyl-L-aminoadipate semialdehyde  (cytosol_0)
   Genes: fig|384.1066.peg.1280 or fig|384.1066.peg.6700

Sesquiterpenoid and triterpenoid biosynthesis
1. 2E 6E farnesyl diphosphate lyase 3E 6E alpha farnesene forming, EC 4.2.3.46
   Farnesyldiphosphate <-> PPi + H+ + alpha-Farnesene  (cytosol_0)
   Genes: fig|384.1066.peg.2481

Atrazine degradation
1. biuret amidohydrolase, EC 3.5.1.84
   H2O + Biuret <-> NH3 + Allophanate  (cytosol_0)
   Genes: fig|384.1066.peg.4147 or fig|384.1066.peg.1822

superpathway of cytosolic glycolysis (plants), pyruvate dehydrogenase and TCA cycle
1. 2 Oxoglutarate dehydrogenase complex, EC 1.2.1.M9, 1.2.4.2, 1.8.1.4
   NAD + CoA + 2-Oxoglutarate <-> NADH + CO2 + Succinyl-CoA  (cytosol_0)
   Genes: fig|384.1066.peg.992 or fig|384.1066.peg.985 or fig|384.1066.peg.990

Drug metabolism - other enzymes
1. 5 fluorouridine monophosphate diphosphate phospho alpha D ribosyl transferase, EC 2.4.2.10
   PRPP + 5-FU <-> PPi + 5-Fluorouridine monophosphate  (cytosol_0)
   Genes: fig|384.1066.peg.3130
2. 5'-deoxy-5-fluorocytidine aminohydrolase, EC 3.5.4.5
   H2O + H+ + 5'-Deoxy-5-fluorocytidine <-> NH3 + Doxifluridine  (cytosol_0)
   Genes: fig|384.1066.peg.2192

trehalose biosynthesis I
1. UDPglucose:D-glucose-6-phosphate 1-alpha-D-glucosyltransferase, EC 2.4.1.15
   UDP-glucose + D-glucose-6-phosphate <-> UDP + Trehalose 6-phosphate  (cytosol_0)
   Genes: fig|384.1066.peg.1907

Bisphenol degradation
1. rxn04694, EC 4.2.1.-
   1,2-Bis(4-hydroxyphenyl)-2-propanol <-> H2O + 4,4'-Dihydroxy-alpha-methylstilbene  (cytosol_0)
   Genes: fig|384.1066.peg.7233

1,5-anhydrofructose degradation
1. 1,5-anhydro-D-mannitol:NADP+ oxidoreductase, EC 1.1.1.292
   NADP + 1,5-Anhydro-D-mannitol <-> NADPH + H+ + 1,5-Anhydro-D-fructose  (cytosol_0)
   Genes: fig|384.1066.peg.301

C5-Branched dibasic acid metabolism
1. 3S citramalyl CoA hydro lyase itaconyl CoA forming, EC 4.2.1.56
   L-Citramalyl-CoA <-> H2O + Itaconyl-CoA  (cytosol_0)
   Genes: fig|384.1066.peg.6114 or fig|384.1066.peg.5751

pentose phosphate pathway (oxidative branch) I
1. D glucose 6 phosphate NADP plus 1 oxidoreductase, EC 1.1.1.363, 1.1.1.49
   NADP + D-glucose-6-phosphate <-> NADPH + H+ + 6-phospho-D-glucono-1-5-lactone  (cytosol_0)
   Genes: fig|384.1066.peg.2202 or fig|384.1066.peg.2854

sorbitol biosynthesis II
1. D-Glucose:D-fructose oxidoreductase, EC 1.1.99.28
   D-Glucose + D-Fructose <-> Gluconolactone + Sorbitol  (cytosol_0)
   Genes: fig|384.1066.peg.6309 or fig|384.1066.peg.1402 or fig|384.1066.peg.1397

2'-deoxymugineic acid phytosiderophore biosynthesis
1. S adenosyl L methionine S adenosyl L methionine 3 amino 3 carboxypropyltransferase, EC 2.5.1.43
   3 S-Adenosyl-L-methionine <-> 4 H+ + 3 5-Methylthioadenosine + Nicotianamine  (cytosol_0)
   Genes: fig|384.1066.peg.1719

Lipid A-core biosynthesis (E. coli K-12)
1. heptosyltransferase I (LPS core synthesis), EC 2.4.-.-
   ADP-L-glycero-D-manno-heptose + 3 H+ + kdo2-lipid a -> heptosyl-kdo2-lipidA + ADP  (cytosol_0)
   Genes: unknown gene
2. heptosyltransferase II (LPS core synthesis), EC 2.-.-.-
   heptosyl-kdo2-lipidA + ADP-L-glycero-D-manno-heptose -> heptosyl-heptosyl-kdo2-lipidA + ADP  (cytosol_0)
   Genes: unknown gene